Pathway: Microbial metabolism in diverse environments - Helicobacter pylori Shi417
KEGG pathway hhr01120
Organism: Helicobacter pylori Shi417 (Prokaryotes > Bacteria > Campylobacterota > Helicobacter)
Projected from a reference pathway through KEGG orthologs, so not all of it need apply to this organism.
Class: Pathway map

[Pentose phosphate pathway, non-oxidative phase, fructose-6P => ribose-5P (module M00007, complete in this genome)]
(1) D-Fructose 6-phosphate + D-Glyceraldehyde 3-phosphate <=> D-Erythrose 4-phosphate + D-Xylulose 5-phosphate (R01067, EC 2.2.1.1). Catalysed by transketolase: HPSH417_01800.
(2) D-Erythrose 4-phosphate + D-Fructose 6-phosphate <=> Sedoheptulose 7-phosphate + D-Glyceraldehyde 3-phosphate. Sedoheptulose 7-phosphate + D-Glyceraldehyde 3-phosphate <=> D-Erythrose 4-phosphate + D-Fructose 6-phosphate (R08575, EC 2.2.1.2). Catalysed by transaldolase: HPSH417_07295.
(3) Sedoheptulose 7-phosphate + D-Glyceraldehyde 3-phosphate <=> D-Ribose 5-phosphate + D-Xylulose 5-phosphate (R01641, EC 2.2.1.1). Catalysed by transketolase: HPSH417_01800.
(4) D-Xylulose 5-phosphate <=> D-Ribulose 5-phosphate. D-Ribulose 5-phosphate <=> D-Xylulose 5-phosphate (R01529, EC 5.1.3.1). Catalysed by ribulose-phosphate 3-epimerase: HPSH417_07745.
(5) D-Ribulose 5-phosphate <=> D-Ribose 5-phosphate. D-Ribose 5-phosphate <=> D-Ribulose 5-phosphate (R01056, EC 5.3.1.6). Catalysed by ribose 5-phosphate isomerase B: HPSH417_02755.

[Entner-Doudoroff pathway, glucose-6P => glyceraldehyde-3P + pyruvate (module M00008, complete in this genome)]
(1) beta-D-Glucose 6-phosphate <=> D-Glucono-1,5-lactone 6-phosphate. beta-D-Glucose 6-phosphate + NADP+ <=> D-Glucono-1,5-lactone 6-phosphate + NADPH + H+ (R02736, EC 1.1.1.363, 1.1.1.49). Catalysed by glucose-6-phosphate 1-dehydrogenase: HPSH417_05195.
(2) D-Glucono-1,5-lactone 6-phosphate <=> 6-Phospho-D-gluconate. D-Glucono-1,5-lactone 6-phosphate + H2O <=> 6-Phospho-D-gluconate (R02035, EC 3.1.1.31). Catalysed by 6-phosphogluconolactonase: HPSH417_05200.
(3) 6-Phospho-D-gluconate <=> 2-Dehydro-3-deoxy-6-phospho-D-gluconate. 6-Phospho-D-gluconate <=> 2-Dehydro-3-deoxy-6-phospho-D-gluconate + H2O (R02036, EC 4.2.1.12). Catalysed by phosphogluconate dehydratase: HPSH417_05190.
(4) 2-Dehydro-3-deoxy-6-phospho-D-gluconate <=> D-Glyceraldehyde 3-phosphate + Pyruvate (R05605, EC 4.1.2.14). Catalysed by 2-dehydro-3-deoxyphosphogluconate aldolase / (4S)-4-hydroxy-2-oxoglutarate aldolase: HPSH417_05185.

[Phosphate acetyltransferase-acetate kinase pathway, acetyl-CoA => acetate (module M00579, complete in this genome)]
(1) Acetyl-CoA <=> Acetyl phosphate. Acetyl-CoA + Orthophosphate <=> CoA + Acetyl phosphate (R00230, EC 2.3.1.8). Catalysed by phosphate acetyltransferase: HPSH417_04390.
(2) Acetyl phosphate <=> Acetate. ATP + Acetate <=> ADP + Acetyl phosphate (R00315, EC 2.7.2.1). Catalysed by acetate kinase: HPSH417_04385.

[Reductive pentose phosphate cycle (Calvin cycle) (module M00165, partly present)]
(1) CO2 + D-Ribulose 1,5-bisphosphate <=> 3-Phospho-D-glycerate. Reaction R00024. No gene is listed for this step.
(2) 3-Phospho-D-glycerate <=> 3-Phospho-D-glyceroyl phosphate. ATP + 3-Phospho-D-glycerate <=> ADP + 3-Phospho-D-glyceroyl phosphate (R01512, EC 2.7.2.3). Catalysed by phosphoglycerate kinase: pgk (HPSH417_06610).
(3) 3-Phospho-D-glyceroyl phosphate <=> D-Glyceraldehyde 3-phosphate. D-Glyceraldehyde 3-phosphate + Orthophosphate + NAD+ <=> 3-Phospho-D-glyceroyl phosphate + NADH + H+ (R01061, EC 1.2.1.12). Catalysed by glyceraldehyde 3-phosphate dehydrogenase (phosphorylating): HPSH417_04470, HPSH417_06615.
(4) D-Glyceraldehyde 3-phosphate <=> Glycerone phosphate (R01015, EC 5.3.1.1). Catalysed by triosephosphate isomerase (TIM): tpiA (HPSH417_00970).
(5) D-Glyceraldehyde 3-phosphate + Glycerone phosphate <=> D-Fructose 1,6-bisphosphate. D-Fructose 1,6-bisphosphate <=> Glycerone phosphate + D-Glyceraldehyde 3-phosphate (R01068, EC 4.1.2.13). Catalysed by fructose-bisphosphate aldolase, class II: HPSH417_00865.
(6) D-Fructose 1,6-bisphosphate <=> D-Fructose 6-phosphate. D-Fructose 1,6-bisphosphate + H2O <=> D-Fructose 6-phosphate + Orthophosphate (R00762, EC 3.1.3.11). Catalysed by fructose-1,6-bisphosphatase I: HPSH417_07750.
(7) D-Fructose 6-phosphate + D-Glyceraldehyde 3-phosphate <=> D-Erythrose 4-phosphate + D-Xylulose 5-phosphate. Reaction R01067 (HPSH417_01800), as in step 1 of module M00007.
(8) D-Erythrose 4-phosphate + Glycerone phosphate <=> Sedoheptulose 1,7-bisphosphate. Sedoheptulose 1,7-bisphosphate <=> Glycerone phosphate + D-Erythrose 4-phosphate (R01829, EC 4.1.2.13). Catalysed by fructose-bisphosphate aldolase, class II: HPSH417_00865.
(9) From the product of step 7: D-Erythrose 4-phosphate + D-Fructose 6-phosphate <=> Sedoheptulose 7-phosphate + D-Glyceraldehyde 3-phosphate. Reaction R08575 (HPSH417_07295), as in step 2 of module M00007.
(10) From the product of step 8: Sedoheptulose 1,7-bisphosphate <=> Sedoheptulose 7-phosphate. Reaction R01845. No gene is listed for this step.
(11) Sedoheptulose 7-phosphate + D-Glyceraldehyde 3-phosphate <=> D-Ribose 5-phosphate + D-Xylulose 5-phosphate. Reaction R01641 (HPSH417_01800), as in step 3 of module M00007.
(12) D-Ribose 5-phosphate <=> D-Ribulose 5-phosphate. Reaction R01056 (HPSH417_02755), as in step 5 of module M00007.
(13) From the product of step 11: D-Xylulose 5-phosphate <=> D-Ribulose 5-phosphate. Reaction R01529 (HPSH417_07745), as in step 4 of module M00007.
(14) D-Ribulose 5-phosphate <=> D-Ribulose 1,5-bisphosphate. Reaction R01523. No gene is listed for this step.

[Pentose phosphate pathway (Pentose phosphate cycle) (module M00004, partly present)]
(1) beta-D-Glucose 6-phosphate <=> D-Glucono-1,5-lactone 6-phosphate. Reaction R02736 (HPSH417_05195), as in step 1 of module M00008. Alternatively: beta-D-Glucose 6-phosphate + NAD+ <=> D-Glucono-1,5-lactone 6-phosphate + NADH + H+ (R10907, EC 1.1.1.363). Catalysed by glucose-6-phosphate 1-dehydrogenase: HPSH417_05195.
(2) D-Glucono-1,5-lactone 6-phosphate <=> 6-Phospho-D-gluconate. Reaction R02035 (HPSH417_05200), as in step 2 of module M00008.
(3) 6-Phospho-D-gluconate <=> D-Ribulose 5-phosphate. Reaction R01528 or R10221. No gene is listed for this step.
(4) D-Ribulose 5-phosphate <=> D-Xylulose 5-phosphate. Reaction R01529 (HPSH417_07745), as in step 4 of module M00007.
(5) From the product of step 3: D-Ribulose 5-phosphate <=> D-Ribose 5-phosphate. Reaction R01056 (HPSH417_02755), as in step 5 of module M00007.
(6) D-Ribose 5-phosphate + D-Xylulose 5-phosphate <=> Sedoheptulose 7-phosphate + D-Glyceraldehyde 3-phosphate. Reaction R01641 (HPSH417_01800), as in step 3 of module M00007.
(7) Sedoheptulose 7-phosphate + D-Glyceraldehyde 3-phosphate <=> D-Erythrose 4-phosphate + D-Fructose 6-phosphate. Reaction R08575 (HPSH417_07295), as in step 2 of module M00007.
(8) D-Erythrose 4-phosphate + D-Xylulose 5-phosphate <=> D-Fructose 6-phosphate + D-Glyceraldehyde 3-phosphate. Reaction R01067 (HPSH417_01800), as in step 1 of module M00007.
(9) D-Fructose 6-phosphate <=> alpha-D-Glucose 6-phosphate. alpha-D-Glucose 6-phosphate <=> D-Fructose 6-phosphate (R13199, EC 5.3.1.9). Catalysed by glucose-6-phosphate isomerase: pgi (HPSH417_05710).
(10) alpha-D-Glucose 6-phosphate <=> beta-D-Glucose 6-phosphate (R02739, EC 5.3.1.9). Catalysed by glucose-6-phosphate isomerase: pgi.

[Reductive citrate cycle (Arnon-Buchanan cycle) (module M00173, partly present)]
(1) Acetyl-CoA <=> Pyruvate. 2 Reduced ferredoxin + Acetyl-CoA + CO2 + 2 H+ <=> 2 Oxidized ferredoxin + Pyruvate + CoA (R01196, EC 1.2.7.1, 1.2.7.11). Catalysed by pyruvate ferredoxin oxidoreductase alpha subunit: porA (HPSH417_05245); pyruvate ferredoxin oxidoreductase beta subunit: HPSH417_05250; pyruvate ferredoxin oxidoreductase delta subunit: porD (HPSH417_05240); pyruvate ferredoxin oxidoreductase gamma subunit: HPSH417_05235; 2-oxoglutarate/2-oxoacid ferredoxin oxidoreductase subunit alpha: oorA (HPSH417_02840); 2-oxoglutarate/2-oxoacid ferredoxin oxidoreductase subunit beta: oorB (HPSH417_02845). Alternatively: Pyruvate + CoA + Oxidized flavodoxin <=> Acetyl-CoA + CO2 + Reduced flavodoxin (R10866, EC 1.2.8.1). Catalysed by pyruvate synthase (flavodoxin) subunit B: HPSH417_05250; pyruvate synthase (flavodoxin) subunit C: HPSH417_05235; pyruvate synthase (flavodoxin) subunit D: porD.
(2) Pyruvate <=> Phosphoenolpyruvate. ATP + Pyruvate + H2O <=> AMP + Phosphoenolpyruvate + Orthophosphate (R00199, EC 2.7.9.2). Catalysed by pyruvate, water dikinase: HPSH417_00580.
(3) Phosphoenolpyruvate <=> Oxaloacetate. Reaction R00345. No gene is listed for this step.
(4) Oxaloacetate <=> (S)-Malate. Reaction R00342. No gene is listed for this step.
(5) (S)-Malate <=> Fumarate. (S)-Malate <=> Fumarate + H2O (R01082, EC 4.2.1.2). Catalysed by fumarate hydratase, class II: fumC (HPSH417_06510).
(6) Fumarate <=> Succinate. Quinone + Succinate <=> Hydroquinone + Fumarate (R02164, EC 1.3.5.1). Catalysed by succinate dehydrogenase flavoprotein subunit: HPSH417_00960; succinate dehydrogenase iron-sulfur subunit: frdB (HPSH417_00955); succinate dehydrogenase subunit C: HPSH417_00965.
(7) Succinate <=> Succinyl-CoA. Reaction R00405. No gene is listed for this step.
(8) Succinyl-CoA <=> 2-Oxoglutarate. 2 Reduced ferredoxin + Succinyl-CoA + CO2 + 2 H+ <=> 2 Oxidized ferredoxin + 2-Oxoglutarate + CoA (R01197, EC 1.2.7.11, 1.2.7.3). Catalysed by 2-oxoglutarate/2-oxoacid ferredoxin oxidoreductase subunit alpha: oorA; 2-oxoglutarate/2-oxoacid ferredoxin oxidoreductase subunit beta: oorB; 2-oxoglutarate ferredoxin oxidoreductase subunit delta: oorD (HPSH417_02835); 2-oxoglutarate ferredoxin oxidoreductase subunit gamma: oorC (HPSH417_02850).
(9) 2-Oxoglutarate <=> Isocitrate. Isocitrate + NADP+ <=> 2-Oxoglutarate + CO2 + NADPH + H+ (R00267, EC 1.1.1.42). Catalysed by isocitrate dehydrogenase: HPSH417_00120.
(10) Isocitrate <=> cis-Aconitate. Isocitrate <=> cis-Aconitate + H2O (R01900, EC 4.2.1.3). Catalysed by aconitate hydratase 2 / 2-methylisocitrate dehydratase: HPSH417_03775.
(11) cis-Aconitate <=> Citrate. Citrate <=> cis-Aconitate + H2O (R01325, EC 4.2.1.3). Catalysed by aconitate hydratase 2 / 2-methylisocitrate dehydratase: HPSH417_03775.
(12) Citrate <=> (3S)-Citryl-CoA. Reaction R01322. No gene is listed for this step.
(13) (3S)-Citryl-CoA <=> Oxaloacetate + Acetyl-CoA. Reaction R00354. No gene is listed for this step.

[Further reactions]
Acetyl-CoA <=> Malonyl-CoA. ATP + Acetyl-CoA + HCO3- <=> ADP + Orthophosphate + Malonyl-CoA (R00742, EC 6.4.1.2). Catalysed by acetyl-CoA carboxylase, biotin carboxylase subunit: HPSH417_05115; acetyl-CoA carboxylase carboxyl transferase subunit alpha: HPSH417_02670; acetyl-CoA carboxylase carboxyl transferase subunit beta: HPSH417_04630; acetyl-CoA carboxylase biotin carboxyl carrier protein: HPSH417_05110.
Acetoacetyl-CoA <=> Acetyl-CoA. 2 Acetyl-CoA <=> CoA + Acetoacetyl-CoA (R00238, EC 2.3.1.9). Catalysed by acetyl-CoA C-acetyltransferase: HPSH417_03305.
2-Hydroxymuconate <=> gamma-Oxalocrotonate (R03966, EC 5.3.2.6). Catalysed by 4-oxalocrotonate tautomerase: HPSH417_04485.
2-Hydroxy-5-methyl-cis,cis-muconate <=> 2-Oxo-5-methyl-cis-muconate (R05389, EC 5.3.2.6). Catalysed by 4-oxalocrotonate tautomerase: HPSH417_04485.
Oxaloacetate + Acetyl-CoA <=> Citrate. Citrate + CoA <=> Acetyl-CoA + H2O + Oxaloacetate (R00351, EC 2.3.3.1). Catalysed by citrate synthase: gltA (HPSH417_00115).
Isocitrate <=> Oxalosuccinate. Isocitrate + NADP+ <=> Oxalosuccinate + NADPH + H+ (R01899, EC 1.1.1.42). Catalysed by isocitrate dehydrogenase: HPSH417_00120.
Oxalosuccinate <=> 2-Oxoglutarate. Oxalosuccinate <=> 2-Oxoglutarate + CO2 (R00268, EC 1.1.1.42). Catalysed by isocitrate dehydrogenase: HPSH417_00120.
2-Oxoglutarate <=> L-Glutamate. L-Glutamate + NADP+ + H2O <=> 2-Oxoglutarate + Ammonia + NADPH + H+ (R00248, EC 1.4.1.4). Catalysed by glutamate dehydrogenase (NADP+): HPSH417_05065.
Glycine <=> L-Serine. 5,10-Methylenetetrahydrofolate + Glycine + H2O <=> Tetrahydrofolate + L-Serine (R00945, EC 2.1.2.1). Catalysed by glycine hydroxymethyltransferase: HPSH417_00905.
2-Phospho-D-glycerate <=> Phosphoenolpyruvate. 2-Phospho-D-glycerate <=> Phosphoenolpyruvate + H2O (R00658, EC 4.2.1.11). Catalysed by enolase 1/2/3: eno (HPSH417_00760).
10-Formyltetrahydrofolate <=> 5,10-Methenyltetrahydrofolate. 5,10-Methenyltetrahydrofolate + H2O <=> 10-Formyltetrahydrofolate + H+ (R01655, EC 3.5.4.9). Catalysed by methylenetetrahydrofolate dehydrogenase (NADP+) / methenyltetrahydrofolate cyclohydrolase: HPSH417_02770.
5,10-Methenyltetrahydrofolate <=> 5,10-Methylenetetrahydrofolate. 5,10-Methylenetetrahydrofolate + NADP+ <=> 5,10-Methenyltetrahydrofolate + NADPH (R01220, EC 1.5.1.5). Catalysed by methylenetetrahydrofolate dehydrogenase (NADP+) / methenyltetrahydrofolate cyclohydrolase: HPSH417_02770.
L-Aspartate <=> 4-Phospho-L-aspartate. ATP + L-Aspartate <=> ADP + 4-Phospho-L-aspartate (R00480, EC 2.7.2.4). Catalysed by aspartate kinase: HPSH417_06025.
4-Phospho-L-aspartate <=> L-Aspartate 4-semialdehyde. L-Aspartate 4-semialdehyde + Orthophosphate + NADP+ <=> 4-Phospho-L-aspartate + NADPH + H+ (R02291, EC 1.2.1.11). Catalysed by aspartate-semialdehyde dehydrogenase: HPSH417_05835.
(Z)-But-2-ene-1,2,3-tricarboxylate <=> (2S,3R)-3-Hydroxybutane-1,2,3-tricarboxylate. (2S,3R)-3-Hydroxybutane-1,2,3-tricarboxylate <=> (Z)-But-2-ene-1,2,3-tricarboxylate + H2O (R04425, EC 4.2.1.99). Catalysed by aconitate hydratase 2 / 2-methylisocitrate dehydratase: HPSH417_03775.
(S)-Malate <=> Oxaloacetate. (S)-Malate + Quinone <=> Oxaloacetate + Hydroquinone (R00361, EC 1.1.5.4). Catalysed by malate dehydrogenase (quinone): HPSH417_00410.
Glycolate <=> Glyoxylate. Glycolate + Oxygen <=> Glyoxylate + Hydrogen peroxide (R00475, EC 1.1.3.15). Catalysed by glycolate dehydrogenase FAD-linked subunit: HPSH417_02420.
Glycolate <=> Glyoxylate. Glycolate + Acceptor <=> Glyoxylate + Reduced acceptor (R00476, EC 1.1.99.14). Catalysed by glycolate dehydrogenase FAD-linked subunit: HPSH417_02420.
L-Glutamate <=> L-Glutamyl-tRNA(Glu). tRNA(Glu) + L-Glutamate + ATP <=> L-Glutamyl-tRNA(Glu) + Diphosphate + AMP (R05578, EC 6.1.1.17). Catalysed by glutamyl-tRNA synthetase: gltX (HPSH417_02270).
L-Glutamyl-tRNA(Glu) <=> (S)-4-Amino-5-oxopentanoate. L-Glutamyl-tRNA(Glu) + NADPH + H+ <=> (S)-4-Amino-5-oxopentanoate + tRNA(Glu) + NADP+ (R04109, EC 1.2.1.70). Catalysed by glutamyl-tRNA reductase: hemA (HPSH417_01205).
(S)-4-Amino-5-oxopentanoate <=> 5-Aminolevulinate. 5-Aminolevulinate <=> (S)-4-Amino-5-oxopentanoate (R02272, EC 5.4.3.8). Catalysed by glutamate-1-semialdehyde 2,1-aminomutase: HPSH417_01550.
5-Aminolevulinate <=> Porphobilinogen. 2 5-Aminolevulinate <=> Porphobilinogen + 2 H2O (R00036, EC 4.2.1.24). Catalysed by porphobilinogen synthase: HPSH417_00805.
Porphobilinogen <=> Hydroxymethylbilane. 4 Porphobilinogen + H2O <=> Hydroxymethylbilane + 4 Ammonia (R00084, EC 2.5.1.61). Catalysed by hydroxymethylbilane synthase: hemC (HPSH417_01195).
Hydroxymethylbilane <=> Uroporphyrinogen III. Hydroxymethylbilane <=> Uroporphyrinogen III + H2O (R03165, EC 4.2.1.75). Catalysed by uroporphyrinogen-III synthase: hemD (HPSH417_06000).
3-Phospho-D-glycerate <=> 3-Phosphonooxypyruvate. 3-Phospho-D-glycerate + NAD+ <=> 3-Phosphonooxypyruvate + NADH + H+ (R01513, EC 1.1.1.95). Catalysed by D-3-phosphoglycerate dehydrogenase / 2-oxoglutarate reductase: HPSH417_04975.
D-Ribose 5-phosphate <=> 5-Phospho-alpha-D-ribose 1-diphosphate. ATP + D-Ribose 5-phosphate <=> AMP + 5-Phospho-alpha-D-ribose 1-diphosphate (R01049, EC 2.7.6.1). Catalysed by ribose-phosphate pyrophosphokinase: HPSH417_03580.
L-Serine <=> O-Acetyl-L-serine. L-Serine + Acetyl-CoA <=> O-Acetyl-L-serine + CoA (R00586, EC 2.3.1.30). Catalysed by serine O-acetyltransferase: HPSH417_05940.
Hydrogen sulfide + O-Acetyl-L-serine <=> Acetate + L-Cysteine. O-Acetyl-L-serine + Hydrogen sulfide <=> L-Cysteine + Acetate (R00897, EC 2.5.1.47). Catalysed by cysteine synthase: HPSH417_00515.
L-Serine <=> 5,10-Methylenetetrahydromethanopterin. L-Serine + 5,6,7,8-Tetrahydromethanopterin <=> 5,10-Methylenetetrahydromethanopterin + Glycine + H2O (R09099, EC 2.1.2.1). Catalysed by glycine hydroxymethyltransferase: HPSH417_00905.
2-Phospho-D-glycerate <=> 3-Phospho-D-glycerate (R01518, EC 5.4.2.12). Catalysed by 2,3-bisphosphoglycerate-independent phosphoglycerate mutase: HPSH417_04740.
alpha-D-Glucose 6-phosphate <=> beta-D-Fructose 6-phosphate (R02740, EC 5.3.1.9). Catalysed by glucose-6-phosphate isomerase: pgi.
4-Hydroxybenzoate <=> Phenol. 4-Hydroxybenzoate <=> Phenol + CO2 (R01238, EC 4.1.1.61). Catalysed by flavin prenyltransferase: HPSH417_07195.
L-Aspartate 4-semialdehyde <=> (2S,4S)-4-Hydroxy-2,3,4,5-tetrahydrodipicolinate. L-Aspartate 4-semialdehyde + Pyruvate <=> (2S,4S)-4-Hydroxy-2,3,4,5-tetrahydrodipicolinate + H2O (R10147, EC 4.3.3.7). Catalysed by 4-hydroxy-tetrahydrodipicolinate synthase: HPSH417_02170.
Urea <=> HCO3- + Ammonia. Urea + 2 H2O <=> HCO3- + 2 Ammonia (R13420, EC 3.5.1.5). Catalysed by urease subunit alpha: ureB (HPSH417_00340); urease subunit gamma/beta: HPSH417_00345.
Ammonia <=> L-Glutamine. ATP + L-Glutamate + Ammonia <=> ADP + Orthophosphate + L-Glutamine (R00253, EC 6.3.1.2). Catalysed by glutamine synthetase: HPSH417_02435.
Acrylic acid <=> Acrylamide. Acrylic acid + Ammonia <=> Acrylamide + H2O (R05551, EC 3.5.1.4). Catalysed by amidase: amiE (HPSH417_01490).
D-Glucose 1-phosphate <=> UDP-glucose. UTP + D-Glucose 1-phosphate <=> Diphosphate + UDP-glucose (R00289, EC 2.7.7.9). Catalysed by UTP--glucose-1-phosphate uridylyltransferase: HPSH417_03125.
O-Phospho-L-serine <=> L-Serine. O-Phospho-L-serine + H2O <=> L-Serine + Orthophosphate (R00582, EC 3.1.3.3). Catalysed by phosphoserine phosphatase: HPSH417_03155.
Ethanol <=> Acetaldehyde. Ethanol + NADP+ <=> Acetaldehyde + NADPH + H+ (R00746, EC 1.1.1.2). Catalysed by alcohol dehydrogenase (NADP+): HPSH417_05210.
D-Fructose 1-phosphate <=> Glycerone phosphate. D-Fructose 1-phosphate <=> Glycerone phosphate + D-Glyceraldehyde (R02568, EC 4.1.2.13). Catalysed by fructose-bisphosphate aldolase, class II: HPSH417_00865.
beta-D-Glucose <=> beta-D-Glucose 6-phosphate. ATP + beta-D-Glucose <=> ADP + beta-D-Glucose 6-phosphate (R01600, EC 2.7.1.2). Catalysed by glucokinase: glk (HPSH417_05205).
alpha-D-Glucose <=> alpha-D-Glucose 6-phosphate. ATP + alpha-D-Glucose <=> ADP + alpha-D-Glucose 6-phosphate (R01786, EC 2.7.1.2). Catalysed by glucokinase: glk.
D-Glucose 1-phosphate <=> alpha-D-Glucose 6-phosphate (R00959, EC 5.4.2.2). Catalysed by phosphomannomutase / phosphoglucomutase: HPSH417_06265.
L-Homoserine <=> O-Phospho-L-homoserine. ATP + L-Homoserine <=> ADP + O-Phospho-L-homoserine (R01771, EC 2.7.1.39). Catalysed by homoserine kinase: HPSH417_01990.
O-Phospho-L-homoserine <=> L-Threonine. O-Phospho-L-homoserine + H2O <=> L-Threonine + Orthophosphate (R01466, EC 4.2.3.1). Catalysed by threonine synthase: HPSH417_00470.
L-Homoserine <=> L-Aspartate 4-semialdehyde. L-Homoserine + NAD+ <=> L-Aspartate 4-semialdehyde + NADH + H+ (R01773, EC 1.1.1.3). Catalysed by homoserine dehydrogenase: HPSH417_03980.
L-Homoserine <=> L-Aspartate 4-semialdehyde. L-Homoserine + NADP+ <=> L-Aspartate 4-semialdehyde + NADPH + H+ (R01775, EC 1.1.1.3). Catalysed by homoserine dehydrogenase: HPSH417_03980.
Trimethylamine N-oxide <=> Trimethylamine. Trimethylamine + 2 Ferricytochrome c + H2O <=> Trimethylamine N-oxide + 2 Ferrocytochrome c + 2 H+ (R02560, EC 1.7.2.3). Catalysed by trimethylamine-N-oxide reductase (cytochrome c): HPSH417_04925.
N-Succinyl-LL-2,6-diaminoheptanedioate <=> LL-2,6-Diaminoheptanedioate. N-Succinyl-LL-2,6-diaminoheptanedioate + H2O <=> Succinate + LL-2,6-Diaminoheptanedioate (R02734, EC 3.5.1.18). Catalysed by succinyl-diaminopimelate desuccinylase: HPSH417_01065.
LL-2,6-Diaminoheptanedioate <=> meso-2,6-Diaminoheptanedioate (R02735, EC 5.1.1.7). Catalysed by diaminopimelate epimerase: dapF (HPSH417_02715).
meso-2,6-Diaminoheptanedioate <=> L-Lysine. meso-2,6-Diaminoheptanedioate <=> L-Lysine + CO2 (R00451, EC 4.1.1.20). Catalysed by diaminopimelate decarboxylase: HPSH417_01465.
L-Fuculose 1-phosphate <=> (S)-Lactaldehyde + Glycerone phosphate. L-Fuculose 1-phosphate <=> Glycerone phosphate + (S)-Lactaldehyde (R02262, EC 4.1.2.17). Catalysed by L-fuculose-phosphate aldolase: HPSH417_00540.
D-Allose 6-phosphate <=> D-Allulose 6-phosphate (R09030, EC 5.3.1.6). Catalysed by ribose 5-phosphate isomerase B: HPSH417_02755.
2,3,4,5-Tetrahydrodipicolinate <=> (2S,4S)-4-Hydroxy-2,3,4,5-tetrahydrodipicolinate. 2,3,4,5-Tetrahydrodipicolinate + NAD+ + H2O <=> (2S,4S)-4-Hydroxy-2,3,4,5-tetrahydrodipicolinate + NADH + H+ (R04198, EC 1.17.1.8). Catalysed by 4-hydroxy-tetrahydrodipicolinate reductase: HPSH417_02425.
2,3,4,5-Tetrahydrodipicolinate <=> (2S,4S)-4-Hydroxy-2,3,4,5-tetrahydrodipicolinate. 2,3,4,5-Tetrahydrodipicolinate + NADP+ + H2O <=> (2S,4S)-4-Hydroxy-2,3,4,5-tetrahydrodipicolinate + NADPH + H+ (R04199, EC 1.17.1.8). Catalysed by 4-hydroxy-tetrahydrodipicolinate reductase: HPSH417_02425.
2,3,4,5-Tetrahydrodipicolinate <=> N-Succinyl-2-L-amino-6-oxoheptanedioate. Succinyl-CoA + 2,3,4,5-Tetrahydrodipicolinate + H2O <=> CoA + N-Succinyl-2-L-amino-6-oxoheptanedioate (R04365, EC 2.3.1.117). Catalysed by 2,3,4,5-tetrahydropyridine-2,6-dicarboxylate N-succinyltransferase: HPSH417_03025.
2-Phenylacetamide <=> Phenylacetic acid. 2-Phenylacetamide + H2O <=> Phenylacetic acid + Ammonia (R02540, EC 3.5.1.4). Catalysed by amidase: amiE.
Benzamide <=> Benzoate. Benzamide + H2O <=> Benzoate + Ammonia (R05590, EC 3.5.1.4). Catalysed by amidase: amiE.
2,4-Diamino-6-nitrotoluene <=> 2,4-Diamino-6-hydroxylaminotoluene (R08034, EC 1.2.7.1). Catalysed by pyruvate ferredoxin oxidoreductase alpha subunit: porA; pyruvate ferredoxin oxidoreductase beta subunit: HPSH417_05250; pyruvate ferredoxin oxidoreductase delta subunit: porD; pyruvate ferredoxin oxidoreductase gamma subunit: HPSH417_05235.

[Modules complete in this genome]
Pentose phosphate pathway, non-oxidative phase, fructose-6P => ribose-5P (M00007)
Entner-Doudoroff pathway, glucose-6P => glyceraldehyde-3P + pyruvate (M00008)
Phosphate acetyltransferase-acetate kinase pathway, acetyl-CoA => acetate (M00579)
